NAD Metabolism in Merdibacter massiliensis Marseille P3254
Subsystem of EMBL GEMs Merdibacter massiliensis Marseille P3254, a genome-scale metabolic model of Merdibacter massiliensis Marseille P3254. It holds 4 reactions and 2 genes.
The model file names no subsystems; reactions are grouped by the subsystem or pathway that their identifiers have in BiGG, VMH, KEGG or MetaCyc, so a group may be only a fragment of its pathway.

1. Nicotinate-mononucleotide adenylyltransferase (NADS2), EC 6.3.5.1
   ATP + Deamino-NAD+ + L-Glutamine + H2O → AMP + L-Glutamate + H+ + NAD+ + Diphosphate  (cytosol)
   Genes: WP_075877707.1

2. Nicotinamide ribonucleotide phosphohydrolase (NMNHYD), EC 3.1.3.5
   H2O + NMN → Phosphate + N Ribosylnicotinamide C11H15N2O5  (cytosol)
   Genes: WP_075876318.1

3. Nucleotide phosphatase (NP1), EC 2.4.2.1
   H+ + Nicotinate + Alpha-D-Ribose 1-phosphate → Phosphate + Nicotinate D-ribonucleoside  (cytosol)

4. Nicotinate D-ribonucleotide synthase (ATP) (NICRNS), EC 2.7.1.173
   ATP + Nicotinate D-ribonucleoside → ADP + H+ + Nicotinate D-ribonucleotide  (cytosol)
   Genes: WP_075876318.1

Genes: WP_075877707.1, WP_075876318.1